Selenocompound metabolism in Streptococcus gordonii
Subsystem of 1302.83 (emmamglass/PATHGENN), a genome-scale metabolic model of Streptococcus gordonii. It holds 6 reactions and 18 genes.
The model file names no subsystems; reactions are grouped by the subsystem or pathway that their identifiers have in BiGG, VMH, KEGG or MetaCyc, so a group may be only a fragment of its pathway.
The model names genes by KEGG entries, such as pdq:CL55_00015450. These are probably homologs, not this organism's own genes.

reaction | equation | compartment | EC | gene rule | PMID
Hydrogen selenide:NADP+ oxidoreductase | Selenite + 3 NADPH + 4 H+ ⇌ Selenide + 3 H2O + 3 NADP | cytosol | 1.8.1.-, 1.8.1.9 | pdq:CL55_00015450 or msal:DSM43276_02439 or myn:MyAD_13165 or tpr:Tpau_2496 or sgo:SGO_0581 | -
methaneselenol:NADP+ oxidoreductase | Methylselenic acid + 2 NADPH + 3 H+ ⇌ Methaneselenol + 2 H2O + 2 NADP | cytosol | 1.8.1.9 | pdq:CL55_00015450 or msal:DSM43276_02439 or myn:MyAD_13165 or tpr:Tpau_2496 or sgo:SGO_0581 | -
ATP:selenate adenylyltransferase | Selenate + ATP ⇌ PPi + Adenylylselenate | cytosol | 2.7.7.4 | gur:Gura_3828 or fer:FNB15_04195 or bsym:CIT39_26695 or fpla:A4U99_03100 or rbc:BN938_2741 or cfm:BJL90_12025 or bob:GN304_01215 | -
O-phosphorylhomoserine phosphate-lyase (adding selenocysteine) | O-Phosphorylhomoserine + Selenocysteine ⇌ Phosphate + Selenocystathionine | cytosol | 2.5.1.48 | sgo:SGO_1636 | -
Selenocystathionine L-homocysteine-lyase (deaminating) | Selenocystathionine + H2O ⇌ NH3 + Pyruvate + Selenohomocysteine | cytosol | 4.4.1.8 | fia:NA23_01565 or sgo:SGO_1635 | -
5-methyltetrahydropteroyltri-L-glutamate:L-selenohomocysteine Se-methyltransferase | 5-Methyltetrahydropteroyltri-L-glutamate + Selenohomocysteine ⇌ Tetrahydropteroyltri-L-glutamate + Selenomethionine | cytosol | 2.1.1.13, 2.1.1.14 | daa:AKL17_2636 or sgo:SGO_0310 or sgo:SGO_0747 | -